One subsystem of AGORA2 Bacteroides nordii CL02T12C05, a genome-scale metabolic model of Bacteroides nordii CL02T12C05, version 2.01: 11 reactions and 18 genes.

reaction | equation | compartment | EC | gene rule | PMID
3-deoxy-D-arabino-heptulosonate 7-phosphate synthetase | D-Erythrose 4-phosphate + H2O + Phosphoenolpyruvate → 2-Dehydro-3-deoxy-D-arabino-heptonate 7-phosphate + phosphate | cytosol | 4.1.2.15 | unknown gene and (g.28918.CDS.2490 or g.28918.CDS.3415) and unknown gene | -
3-dehydroquinate synthase | 2-Dehydro-3-deoxy-D-arabino-heptonate 7-phosphate → 3-Dehydroquinate + phosphate | cytosol | 4.2.3.4 | g.28918.CDS.1910 | -
3-dehydroquinate dehydratase, irreversible | 3-Dehydroquinate → 3-Dehydroshikimate + H2O | cytosol | 4.2.1.10 | g.28918.CDS.596 | -
shikimate dehydrogenase | 3-Dehydroshikimate + H+ + NADPH ⇌ NADP+ + Shikimate | cytosol | 1.1.1.25 | g.28918.CDS.1438 | -
shikimate kinase | ATP + Shikimate → ADP + H+ + Shikimate 5-phosphate | cytosol | 2.7.1.71 | 997884.3.516_1.peg | -
3-phosphoshikimate 1-carboxyvinyltransferase | Phosphoenolpyruvate + Shikimate 5-phosphate ⇌ 5-O-(1-Carboxyvinyl)-3-phosphoshikimate + phosphate | cytosol | 2.5.1.19 | 997884.3.1086.peg | -
chorismate synthase | 5-O-(1-Carboxyvinyl)-3-phosphoshikimate → chorismate + phosphate | cytosol | 4.2.3.5 | 997884.3.1275_9.peg | -
chorismate mutase | chorismate → Prephenate | cytosol | 5.4.99.5 | 997884.3.2774_10.peg or 997884.3.3719_10.peg | -
L-arogenate:2-oxoglutarate aminotransferase | L-Arogenate + Oxaloacetate ⇌ L-aspartate + Prephenate | cytosol | 2.6.1.57 | 997884.3.1882_20.peg or 997884.3.2453_21.peg or 997884.3.2473_21.peg or 997884.3.3499_21.peg or 997884.3.3720_16_21.peg or 997884.3.3720_16_21.peg or 997884.3.764_21.peg or 997884.3.925_21.peg | -
prephenate dehydratase | H+ + Prephenate → CO2 + H2O + keto-phenylpyruvate | cytosol | 4.2.1.51 | 997884.3.3721_13.peg | -
Phenylalanine Transaminase | 2-Oxoglutarate + L-phenylalanine ⇌ L-glutamate + keto-phenylpyruvate | cytosol | 2.6.1.1, 2.6.1.42, 2.6.1.5, 2.6.1.57, 2.6.1.58, 2.6.1.9 | 997884.3.1882_20.peg or 997884.3.2453_21.peg or 997884.3.2473_21.peg or 997884.3.3499_21.peg or 997884.3.3720_16_21.peg or 997884.3.3720_16_21.peg or 997884.3.764_21.peg or 997884.3.925_21.peg | -

Genes: 997884.3.2774_10.peg, 997884.3.3719_10.peg, 997884.3.1275_9.peg, g.28918.CDS.2490, g.28918.CDS.3415, g.28918.CDS.1910, g.28918.CDS.596, 997884.3.1882_20.peg, 997884.3.2453_21.peg, 997884.3.2473_21.peg, 997884.3.3499_21.peg, 997884.3.3720_16_21.peg, 997884.3.764_21.peg, 997884.3.925_21.peg, 997884.3.3721_13.peg, 997884.3.1086.peg, g.28918.CDS.1438, 997884.3.516_1.peg

Subsystem: Phenylalanine metabolism